One subsystem of ccme_p (ZOROLOLO/Chroococcidiopsis_GEM), a genome-scale metabolic model of an organism or community that the file does not name: 41 reactions and 7 genes.

- CoA + 3-Oxoadipyl-CoA → Acetyl-CoA + Succinyl-CoA in the cytosol. Succinyl-CoA:acetyl-CoA C-acyltransferase (EC 2.3.1.16, 2.3.1.9), encoded by NZ_CP083761_1_3065 or NZ_CP083761_1_3509.
- 2 Acetyl-CoA ⇌ CoA + Acetoacetyl-CoA in the cytosol. Acetyl-CoA:acetyl-CoA C-acetyltransferase (EC 2.3.1.16, 2.3.1.9), encoded by NZ_CP083761_1_3065 or NZ_CP083761_1_3509.
- NAD + (S)-3-Hydroxybutyryl-CoA ⇌ H+ + NADH + Acetoacetyl-CoA in the cytosol. (S)-3-Hydroxybutanoyl-CoA:NAD+ oxidoreductase (EC 1.1.1.35), encoded by NZ_CP083761_1_2236 or NZ_CP083761_1_3066 or NZ_CP083762_1_676.
- Acetyl-CoA + Propionyl-CoA ⇌ CoA + 2-Methylacetoacetyl-CoA in the cytosol. acetyl-CoA:propanoyl-CoA 2-C-acetyltransferase (EC 2.3.1.16, 2.3.1.9), encoded by NZ_CP083761_1_3065 or NZ_CP083761_1_3509.
- Acetyl-CoA + Butyryl-CoA ⇌ CoA + 3-Oxohexanoyl-CoA in the cytosol. butanoyl-CoA:acetyl-CoA C-butanoyltransferase (EC 2.3.1.16, 2.3.1.9), encoded by NZ_CP083761_1_3065 or NZ_CP083761_1_3509.
- NAD + (S)-Hydroxyhexanoyl-CoA ⇌ H+ + NADH + 3-Oxohexanoyl-CoA in the cytosol. (S)-Hydroxyhexanoyl-CoA:NAD+ oxidoreductase (EC 1.1.1.35), encoded by NZ_CP083761_1_2236 or NZ_CP083761_1_3066 or NZ_CP083762_1_676.
- Acetyl-CoA + Octanoyl-CoA ⇌ CoA + 3-Oxodecanoyl-CoA in the cytosol. Octanoyl-CoA:acetyl-CoA C-acyltransferase (EC 2.3.1.16, 2.3.1.9), encoded by NZ_CP083761_1_3065 or NZ_CP083761_1_3509.
- NAD + (S)-Hydroxydecanoyl-CoA ⇌ H+ + NADH + 3-Oxodecanoyl-CoA in the cytosol. (S)-Hydroxydecanoyl-CoA:NAD+ oxidoreductase (EC 1.1.1.35), encoded by NZ_CP083761_1_2236 or NZ_CP083761_1_3066 or NZ_CP083762_1_676.
- Acetyl-CoA + Myristoyl-CoA ⇌ CoA + 3-Oxopalmitoyl-CoA in the cytosol. myristoyl-CoA:acetylCoA C-myristoyltransferase (EC 2.3.1.16, 2.3.1.9), encoded by NZ_CP083761_1_3065 or NZ_CP083761_1_3509.
- NAD + (S)-3-Hydroxyhexadecanoyl-CoA ⇌ H+ + NADH + 3-Oxopalmitoyl-CoA in the cytosol. (S)-3-Hydroxyhexadecanoyl-CoA:NAD+ oxidoreductase (EC 1.1.1.35), encoded by NZ_CP083761_1_2236 or NZ_CP083761_1_3066 or NZ_CP083762_1_676.
- Acetyl-CoA + Decanoyl-CoA ⇌ CoA + 3-Oxododecanoyl-CoA in the cytosol. Decanoyl-CoA:acetyl-CoA C-acyltransferase (EC 2.3.1.16, 2.3.1.9), encoded by NZ_CP083761_1_3065 or NZ_CP083761_1_3509.
- NAD + (S)-3-Hydroxydodecanoyl-CoA ⇌ H+ + NADH + 3-Oxododecanoyl-CoA in the cytosol. (S)-3-Hydroxydodecanoyl-CoA:NAD+ oxidoreductase (EC 1.1.1.35), encoded by NZ_CP083761_1_2236 or NZ_CP083761_1_3066 or NZ_CP083762_1_676.
- Acetyl-CoA + Hexanoyl-CoA ⇌ CoA + 3-Oxooctanoyl-CoA in the cytosol. Hexanoyl-CoA:acetyl-CoA C-acyltransferase (EC 2.3.1.16, 2.3.1.9), encoded by NZ_CP083761_1_3065 or NZ_CP083761_1_3509.
- NAD + (S)-Hydroxyoctanoyl-CoA ⇌ H+ + NADH + 3-Oxooctanoyl-CoA in the cytosol. (S)-Hydroxyoctanoyl-CoA:NAD+ oxidoreductase (EC 1.1.1.35), encoded by NZ_CP083761_1_2236 or NZ_CP083761_1_3066 or NZ_CP083762_1_676.
- CoA + Benzoyl acetyl-CoA ⇌ H+ + Acetyl-CoA + Benzoyl-CoA in the cytosol. rxn03796 (EC 2.3.1.16, 2.3.1.9), encoded by NZ_CP083761_1_3065 or NZ_CP083761_1_3509.
- Acetyl-CoA + Acyl-CoA ⇌ CoA + 3-Oxoacyl-CoA in the cytosol. Acyl-CoA:acetyl-CoA C-acyltransferase (EC 2.3.1.16, 2.3.1.9), encoded by NZ_CP083761_1_3065 or NZ_CP083761_1_3509.
- NAD + (S)-3-Hydroxyacyl-CoA ⇌ H+ + NADH + 3-Oxoacyl-CoA in the cytosol. (3S)-3-Hydroxyacyl-CoA:NAD+ oxidoreductase (EC 1.1.1.35), encoded by NZ_CP083761_1_2236 or NZ_CP083761_1_3066 or NZ_CP083762_1_676.
- Acetyl-CoA + Lauroyl-CoA ⇌ CoA + 3-Oxotetradecanoyl-CoA in the cytosol. Lauroyl-CoA:acetyl-CoA C-acyltransferase (EC 2.3.1.16, 2.3.1.9), encoded by NZ_CP083761_1_3065 or NZ_CP083761_1_3509.
- H+ + NADH + 3-Oxotetradecanoyl-CoA → NAD + (S)-3-Hydroxytetradecanoyl-CoA in the cytosol. (S)-3-Hydroxytetradecanoyl-CoA:NAD+ oxidoreductase (EC 1.1.1.35), encoded by NZ_CP083761_1_2236 or NZ_CP083761_1_3066 or NZ_CP083762_1_676.
- Acetyl-CoA + OPC6-CoA ⇌ CoA + 3-Oxo-OPC8-CoA in the cytosol. rxn07681 (EC 2.3.1.16, 2.3.1.9), encoded by NZ_CP083761_1_3065 or NZ_CP083761_1_3509.
- NAD + 3-Hydroxy-OPC8-CoA ⇌ H+ + NADH + 3-Oxo-OPC8-CoA in the cytosol. rxn07680 (EC 1.1.1.35), encoded by NZ_CP083761_1_2236 or NZ_CP083761_1_3066 or NZ_CP083762_1_676.
- Acetyl-CoA + OPC4-CoA ⇌ CoA + 3-Oxo-OPC6-CoA in the cytosol. rxn07685 (EC 2.3.1.16, 2.3.1.9), encoded by NZ_CP083761_1_3065 or NZ_CP083761_1_3509.
- NAD + 3-Hydroxy-OPC6-CoA ⇌ H+ + NADH + 3-Oxo-OPC6-CoA in the cytosol. rxn07684 (EC 1.1.1.35), encoded by NZ_CP083761_1_2236 or NZ_CP083761_1_3066 or NZ_CP083762_1_676.
- Acetyl-CoA + (+)-7-Isojasmonic acid CoA ⇌ CoA + 3-Oxo-OPC4-CoA in the cytosol. rxn07689 (EC 2.3.1.16, 2.3.1.9), encoded by NZ_CP083761_1_3065 or NZ_CP083761_1_3509.
- NAD + 3-Hydroxy-OPC4-CoA ⇌ H+ + NADH + 3-Oxo-OPC4-CoA in the cytosol. rxn07688 (EC 1.1.1.35), encoded by NZ_CP083761_1_2236 or NZ_CP083761_1_3066 or NZ_CP083762_1_676.
- Acetyl-CoA + (4Z,7Z,10Z,13Z,16Z,19Z)-Docosahexaenoyl-CoA ⇌ CoA + (6Z,9Z,12Z,15Z,18Z,21Z)-3-Oxotetracosahexa-6,9,12,15,18,21-enoyl-CoA in the cytosol. rxn07727 (EC 2.3.1.16, 2.3.1.9), encoded by NZ_CP083761_1_3065 or NZ_CP083761_1_3509.
- Acetyl-CoA + (4Z,7Z,10Z,13Z,16Z)-Docosapentaenoyl-CoA ⇌ CoA + (6Z,9Z,12Z,15Z,18Z)-3-Oxotetracosapenta-6,9,12,15,18-enoyl-CoA in the cytosol. rxn07743 (EC 2.3.1.16, 2.3.1.9), encoded by NZ_CP083761_1_3065 or NZ_CP083761_1_3509.
- CoA + 7-Methyl-3-oxo-6-octenoyl-CoA ⇌ Acetyl-CoA + 5-Methylhex-4-enoyl-CoA in the cytosol. 7-methyl-3-oxo-6-octenoyl-CoA:acetyl-CoA C-acyltransferase (EC 2.3.1.16, 2.3.1.9), encoded by NZ_CP083761_1_3065 or NZ_CP083761_1_3509.
- CoA + 5-Methyl-3-oxo-4-hexenoyl-CoA ⇌ H+ + Acetyl-CoA + Dimethylacryloyl-CoA in the cytosol. 3-methylcrotonyl-CoA:acetyl-CoA C-acyltransferase (EC 2.3.1.16, 2.3.1.9), encoded by NZ_CP083761_1_3065 or NZ_CP083761_1_3509.
- H+ + FAD + Glutaryl-CoA → CO2 + FADH2 + Crotonyl-CoA in the cytosol. Glutaryl-CoA:(acceptor) 2,3-oxidoreductase (decarboxylating) (EC 1.3.8.6), encoded by NZ_CP083761_1_2238 or NZ_CP083762_1_672.
- Glutaconyl-1-CoA → CO2 + Crotonyl-CoA in the cytosol. Glutaconyl-1-CoA carboxy-lyase (EC 1.3.8.6), encoded by NZ_CP083761_1_2238 or NZ_CP083762_1_672.
- NAD + 3alpha,7alpha,24-Trihydroxy-5beta-cholestanoyl-CoA ⇌ H+ + NADH + 3alpha,7alpha-Dihydroxy-5beta-24-oxocholestanoyl-CoA in the cytosol. 3alpha,7alpha,24-trihydroxy-5beta-cholestanoyl-CoA:NAD+ oxidoreductase (EC 1.1.1.35), encoded by NZ_CP083761_1_2236 or NZ_CP083761_1_3066 or NZ_CP083762_1_676.
- CoA + 3alpha,7alpha-Dihydroxy-5beta-24-oxocholestanoyl-CoA → Propionyl-CoA + Chenodeoxyglycocholoyl-CoA in the cytosol. acetyl-CoA C-acyltransferase, putative / 3-ketoacyl-CoA thiolase, putative (EC 2.3.1.16, 2.3.1.9), encoded by NZ_CP083761_1_3065 or NZ_CP083761_1_3509.
- NAD + 3alpha,7alpha,12alpha,24-Tetrahydroxy-5beta-cholestanoyl-CoA ⇌ H+ + NADH + 3alpha,7alpha,12alpha-Trihydroxy-5beta-24-oxocholestanoyl-CoA in the cytosol. 3alpha,7alpha,12alpha,24-tetrahydroxy-5beta-cholestanoyl-CoA:NAD+ oxidoreductase (EC 1.1.1.35), encoded by NZ_CP083761_1_2236 or NZ_CP083761_1_3066 or NZ_CP083762_1_676.
- NAD + (24R,25R)-3alpha,7alpha,12alpha,24-Tetrahydroxy-5beta-cholestan-26- oyl-CoA ⇌ H+ + NADH + 3alpha,7alpha,12alpha-Trihydroxy-5beta-24-oxocholestanoyl-CoA in the cytosol. 3alpha,7alpha,12alpha,24-tetrahydroxy-5beta-cholestanoyl-CoA:NAD+ oxidoreductase (EC 1.1.1.35), encoded by NZ_CP083761_1_2236 or NZ_CP083761_1_3066 or NZ_CP083762_1_676.
- NAD + (Hydroxymethylphenyl)succinyl-CoA ⇌ H+ + NADH + Benzoylsuccinyl-CoA in the cytosol. (3S)-3-Hydroxyacyl-CoA:NAD+ oxidoreductase (EC 1.1.1.35), encoded by NZ_CP083761_1_2236 or NZ_CP083761_1_3066 or NZ_CP083762_1_676.
- H+ + NADH + 3-Oxoadipyl-CoA → NAD + (3S)-3-Hydroxyadipyl-CoA in the cytosol. (S)-3-hydroxyacyl-CoA:NAD+ oxidoreductase (EC 1.1.1.35), encoded by NZ_CP083761_1_2236 or NZ_CP083761_1_3066 or NZ_CP083762_1_676.
- NAD + 3-Hydroxy-5-methylhex-4-enoyl-CoA ⇌ H+ + NADH + 5-Methyl-3-oxo-4-hexenoyl-CoA in the cytosol. 3-hydroxy-5-methylhex-4-enoyl-CoA:NAD+ oxidoreductase (EC 1.1.1.35), encoded by NZ_CP083761_1_2236 or NZ_CP083761_1_3066 or NZ_CP083762_1_676.
- NAD + (S)-3-Hydroxyoctadecanoyl-CoA → H+ + NADH + 3-Oxostearoyl-CoA in the cytosol. 3-hydroxyacyl-CoA dehydrogenase (3-oxooctadecanoyl-CoA) (EC 1.1.1.35), encoded by NZ_CP083761_1_2236 or NZ_CP083761_1_3066 or NZ_CP083762_1_676.
- CoA + 3-Oxostearoyl-CoA → H+ + Acetyl-CoA + Palmitoyl-CoA in the cytosol. 3-ketoacyl-CoA thiolase (EC 2.3.1.16, 2.3.1.9), encoded by NZ_CP083761_1_3065 or NZ_CP083761_1_3509.
- NAD + (2R)-3-hydroxy-2-methylpropanoate ⇌ H+ + NADH + (2S)-2-methyl-3-oxopropanoate in the cytosol. 3-Hydroxy-2-methylpropanoate:NAD+ oxidoreductase (EC 1.1.1.35), encoded by NZ_CP083761_1_2236 or NZ_CP083761_1_3066 or NZ_CP083762_1_676.

Genes: NZ_CP083761_1_3065, NZ_CP083761_1_3509, NZ_CP083761_1_2236, NZ_CP083761_1_3066, NZ_CP083762_1_676, NZ_CP083761_1_2238, NZ_CP083762_1_672

Subsystem: glutaryl-CoA degradation